Methane metabolism in Kluyvera ascorbata ATCC 33433
Subsystem of Kluyvera_ascorbata_ATCC_33433 (opencobra/cobratoolbox), a genome-scale metabolic model of Kluyvera ascorbata ATCC 33433. It holds 3 reactions and 2 genes.

1. 6-phospho-3-hexuloisomerase (6P3HXI)
   D-arabino-6-Phospho-hex-3-ulose <=> D-Fructose 6-phosphate  (cytosol)
   Genes: g.241367.CDS.1712

2. formaldehyde dehydrogenase (FALDH2), EC 1.1.1, 1.1.1.284
   NAD+ + hydroxymethylglutathione <=> H+ + NADH + S-formylglutathionate(1-)  (cytosol)
   Genes: g.241367.CDS.1553

3. S-(hydroxymethyl)glutathione:NADP+ oxidoreductase (SHMGTyOX)
   NADP+ + S-(hydroxymethyl)glutathione(1-) <=> H+ + NADPH + S-formylglutathionate(1-)  (cytosol)
   Genes: g.241367.CDS.1553

Genes: g.241367.CDS.1712, g.241367.CDS.1553